# Lipoic acid metabolism - Staphylococcus aureus subsp. aureus ST228/10388 (MRSA)
KEGG pathway saut00785
Organism: Staphylococcus aureus subsp. aureus ST228/10388 (MRSA) (Prokaryotes > Bacteria > Bacilli > Staphylococcus)
Derived from the reference map by orthology, which does not show that the pathway is active here.
Class: Metabolism > Metabolism of cofactors and vitamins

Pyruvate oxidation, pyruvate => acetyl-CoA (module M00307, complete in this genome)
Step 1: Pyruvate + Thiamin diphosphate => 2-(alpha-Hydroxyethyl)thiamine diphosphate. Pyruvate + Thiamin diphosphate <=> 2-(alpha-Hydroxyethyl)thiamine diphosphate + CO2 (R00014, EC 1.2.4.1). Catalysed by pyruvate dehydrogenase E1 component subunit alpha: SAI1T1_2007760; pyruvate dehydrogenase E1 component subunit beta: pdhB (SAI1T1_2007770).
Step 2: 2-(alpha-Hydroxyethyl)thiamine diphosphate + Enzyme N6-(lipoyl)lysine <=> [Dihydrolipoyllysine-residue acetyltransferase] S-acetyldihydrolipoyllysine + Thiamin diphosphate (R03270, EC 1.2.4.1). Catalysed by pyruvate dehydrogenase E1 component subunit alpha: SAI1T1_2007760; pyruvate dehydrogenase E1 component subunit beta: pdhB.
Step 3: [Dihydrolipoyllysine-residue acetyltransferase] S-acetyldihydrolipoyllysine => Acetyl-CoA + Enzyme N6-(dihydrolipoyl)lysine. Acetyl-CoA + Enzyme N6-(dihydrolipoyl)lysine <=> CoA + [Dihydrolipoyllysine-residue acetyltransferase] S-acetyldihydrolipoyllysine (R02569, EC 2.3.1.12). Catalysed by pyruvate dehydrogenase E2 component (dihydrolipoyllysine-residue acetyltransferase): pdhC (SAI1T1_2007780).
Alternative to steps 1-3: Pyruvate => Acetyl-CoA. Pyruvate + CoA + NAD+ <=> Acetyl-CoA + CO2 + NADH + H+ (R00209, EC 1.2.1.104). Catalysed by pyruvate dehydrogenase E1 component subunit alpha: SAI1T1_2007760; pyruvate dehydrogenase E1 component subunit beta: pdhB; dihydrolipoyl dehydrogenase: pdhD (SAI1T1_2007790), SAI1T1_2011040; pyruvate dehydrogenase E2 component (dihydrolipoyllysine-residue acetyltransferase): pdhC.
Step 4: Enzyme N6-(dihydrolipoyl)lysine <=> Enzyme N6-(lipoyl)lysine. Enzyme N6-(dihydrolipoyl)lysine + NAD+ <=> Enzyme N6-(lipoyl)lysine + NADH + H+ (R07618, EC 1.8.1.4). Catalysed by dihydrolipoyl dehydrogenase: pdhD, SAI1T1_2011040.

Glycine cleavage system (module M00621, complete in this genome)
Step 1: Glycine + Lipoylprotein <=> [Protein]-S8-aminomethyldihydrolipoyllysine + CO2 (R03425, EC 1.4.4.2). Catalysed by glycine cleavage system P protein (glycine dehydrogenase) subunit 1: gcvPA (SAI1T1_2011150); glycine cleavage system P protein (glycine dehydrogenase) subunit 2: gcvPB (SAI1T1_2011140).
Step 2: [Protein]-S8-aminomethyldihydrolipoyllysine + Tetrahydrofolate <=> Dihydrolipoylprotein + 5,10-Methylenetetrahydrofolate + Ammonia (R04125, EC 2.1.2.10). Catalysed by glycine cleavage system T protein (aminomethyltransferase): gcvT (SAI1T1_2011160).
Step 3: Dihydrolipoylprotein <=> Lipoylprotein. Dihydrolipoylprotein + NAD+ <=> Lipoylprotein + NADH + H+ (R03815, EC 1.8.1.4). Catalysed by dihydrolipoyl dehydrogenase: pdhD, SAI1T1_2011040.
Step 4: From the substrate of step 2: Glycine + Tetrahydrofolate => Ammonia + 5,10-Methylenetetrahydrofolate. Glycine + Tetrahydrofolate + NAD+ <=> 5,10-Methylenetetrahydrofolate + Ammonia + CO2 + NADH + H+ (R01221, EC 1.4.1.27). Catalysed by glycine cleavage system P protein (glycine dehydrogenase) subunit 1: gcvPA; glycine cleavage system P protein (glycine dehydrogenase) subunit 2: gcvPB; dihydrolipoyl dehydrogenase: pdhD, SAI1T1_2011040; glycine cleavage system T protein (aminomethyltransferase): gcvT.

Lipoic acid biosynthesis, animals and bacteria, octanoyl-ACP => dihydrolipoyl-H => dihydrolipoyl-E2 (module M00883, complete in this genome)
Step 1: Octanoyl-[acp] => [Glycine cleavage system H]-N6-octanoyl-L-lysine. Octanoyl-[acp] + Glycine cleavage system H <=> [Glycine cleavage system H]-N6-octanoyl-L-lysine + Acyl-carrier protein (R12428, EC 2.3.1.181). Catalysed by lipoyl(octanoyl) transferase: lipM (SAI1T1_2011130).
Step 2: [Glycine cleavage system H]-N6-octanoyl-L-lysine => Dihydrolipoylprotein. [Glycine cleavage system H]-N6-octanoyl-L-lysine + [Fe-S] cluster scaffold protein carrying a [4Fe-4S]2+ cluster + 2 S-Adenosyl-L-methionine + 2 Reduced [2Fe-2S] ferredoxin + 8 H+ <=> Dihydrolipoylprotein + [Fe-S] cluster scaffold protein + 2 Hydrogen sulfide + 4 Fe2+ + 2 L-Methionine + 2 5'-Deoxyadenosine + 2 Oxidized [2Fe-2S] ferredoxin (R12424, EC 2.8.1.8). Catalysed by lipoyl synthase: lipA (SAI1T1_2006500).
Step 3: Dihydrolipoylprotein => Enzyme N6-(dihydrolipoyl)lysine. Dihydrolipoylprotein + Lipoyl-carrier protein E2 <=> Glycine cleavage system H + Enzyme N6-(dihydrolipoyl)lysine (R12432, EC 2.3.1.204). Catalysed by lipoyl-[GcvH]:protein N-lipoyltransferase: lipL (SAI1T1_2004530).

Further reactions
[Lipoyl-carrier protein E2]-N6-octanoyl-L-lysine => Enzyme N6-(dihydrolipoyl)lysine. [Lipoyl-carrier protein E2]-N6-octanoyl-L-lysine + [Fe-S] cluster scaffold protein carrying a [4Fe-4S]2+ cluster + 2 S-Adenosyl-L-methionine + 2 Reduced [2Fe-2S] ferredoxin + 8 H+ <=> Enzyme N6-(dihydrolipoyl)lysine + [Fe-S] cluster scaffold protein + 2 Hydrogen sulfide + 4 Fe2+ + 2 L-Methionine + 2 5'-Deoxyadenosine + 2 Oxidized [2Fe-2S] ferredoxin (R12423, EC 2.8.1.8). Catalysed by lipoyl synthase: lipA.
Links Enzyme N6-(dihydrolipoyl)lysine + 2-Methylpropanoyl-CoA and [Dihydrolipoyllysine-residue (2-methylpropanoyl)transferase] S-(2-methylpropanoyl)dihydrolipoyllysine. 2-Methylpropanoyl-CoA + Enzyme N6-(dihydrolipoyl)lysine <=> CoA + [Dihydrolipoyllysine-residue (2-methylpropanoyl)transferase] S-(2-methylpropanoyl)dihydrolipoyllysine (R02662, EC 2.3.1.168). Catalysed by 2-oxoisovalerate dehydrogenase E2 component (dihydrolipoyl transacylase): bmfBB (SAI1T1_2011010).
Links Enzyme N6-(dihydrolipoyl)lysine + (S)-2-Methylbutanoyl-CoA and [Dihydrolipoyllysine-residue (2-methylpropanoyl)transferase] S-(2-methylbutanoyl)dihydrolipoyllysine. (S)-2-Methylbutanoyl-CoA + Enzyme N6-(dihydrolipoyl)lysine <=> CoA + [Dihydrolipoyllysine-residue (2-methylpropanoyl)transferase] S-(2-methylbutanoyl)dihydrolipoyllysine (R03174, EC 2.3.1.168). Catalysed by 2-oxoisovalerate dehydrogenase E2 component (dihydrolipoyl transacylase): bmfBB.
Links Enzyme N6-(dihydrolipoyl)lysine + 3-Methylbutanoyl-CoA and [Dihydrolipoyllysine-residue (2-methylpropanoyl)transferase] S-(3-methylbutanoyl)dihydrolipoyllysine. 3-Methylbutanoyl-CoA + Enzyme N6-(dihydrolipoyl)lysine <=> CoA + [Dihydrolipoyllysine-residue (2-methylpropanoyl)transferase] S-(3-methylbutanoyl)dihydrolipoyllysine (R04097, EC 2.3.1.168). Catalysed by 2-oxoisovalerate dehydrogenase E2 component (dihydrolipoyl transacylase): bmfBB.
2-Oxoglutarate + Thiamin diphosphate => 3-Carboxy-1-hydroxypropyl-ThPP. 2-Oxoglutarate + Thiamin diphosphate <=> 3-Carboxy-1-hydroxypropyl-ThPP + CO2 (R00621, EC 1.2.4.2). Catalysed by 2-oxoglutarate dehydrogenase E1 component: sucA (SAI1T1_2010210).
3-Carboxy-1-hydroxypropyl-ThPP + Enzyme N6-(lipoyl)lysine <=> [Dihydrolipoyllysine-residue succinyltransferase] S-succinyldihydrolipoyllysine + Thiamin diphosphate (R03316, EC 1.2.4.2). Catalysed by 2-oxoglutarate dehydrogenase E1 component: sucA.
Links Thiamin diphosphate + 3-Methyl-2-oxobutanoic acid and 2-Methyl-1-hydroxypropyl-ThPP. 3-Methyl-2-oxobutanoic acid + Thiamin diphosphate <=> 2-Methyl-1-hydroxypropyl-ThPP + CO2 (R07599, EC 1.2.4.4). Catalysed by 2-oxoisovalerate dehydrogenase E1 component subunit alpha: bfmBAA (SAI1T1_2011030); 2-oxoisovalerate dehydrogenase E1 component subunit beta: bfmBAB (SAI1T1_2011020).
Links 2-Methyl-1-hydroxypropyl-ThPP + Enzyme N6-(lipoyl)lysine and Thiamin diphosphate + [Dihydrolipoyllysine-residue (2-methylpropanoyl)transferase] S-(2-methylpropanoyl)dihydrolipoyllysine. 2-Methyl-1-hydroxypropyl-ThPP + Enzyme N6-(lipoyl)lysine <=> [Dihydrolipoyllysine-residue (2-methylpropanoyl)transferase] S-(2-methylpropanoyl)dihydrolipoyllysine + Thiamin diphosphate (R07600, EC 1.2.4.4). Catalysed by 2-oxoisovalerate dehydrogenase E1 component subunit alpha: bfmBAA; 2-oxoisovalerate dehydrogenase E1 component subunit beta: bfmBAB.
Links Thiamin diphosphate + 4-Methyl-2-oxopentanoate and 3-Methyl-1-hydroxybutyl-ThPP. 4-Methyl-2-oxopentanoate + Thiamin diphosphate <=> 3-Methyl-1-hydroxybutyl-ThPP + CO2 (R07601, EC 1.2.4.4). Catalysed by 2-oxoisovalerate dehydrogenase E1 component subunit alpha: bfmBAA; 2-oxoisovalerate dehydrogenase E1 component subunit beta: bfmBAB.
Links 3-Methyl-1-hydroxybutyl-ThPP + Enzyme N6-(lipoyl)lysine and Thiamin diphosphate + [Dihydrolipoyllysine-residue (2-methylpropanoyl)transferase] S-(3-methylbutanoyl)dihydrolipoyllysine. 3-Methyl-1-hydroxybutyl-ThPP + Enzyme N6-(lipoyl)lysine <=> [Dihydrolipoyllysine-residue (2-methylpropanoyl)transferase] S-(3-methylbutanoyl)dihydrolipoyllysine + Thiamin diphosphate (R07602, EC 1.2.4.4). Catalysed by 2-oxoisovalerate dehydrogenase E1 component subunit alpha: bfmBAA; 2-oxoisovalerate dehydrogenase E1 component subunit beta: bfmBAB.
Links Thiamin diphosphate + (S)-3-Methyl-2-oxopentanoic acid and 2-Methyl-1-hydroxybutyl-ThPP. (S)-3-Methyl-2-oxopentanoic acid + Thiamin diphosphate <=> 2-Methyl-1-hydroxybutyl-ThPP + CO2 (R07603, EC 1.2.4.4). Catalysed by 2-oxoisovalerate dehydrogenase E1 component subunit alpha: bfmBAA; 2-oxoisovalerate dehydrogenase E1 component subunit beta: bfmBAB.
Links 2-Methyl-1-hydroxybutyl-ThPP + Enzyme N6-(lipoyl)lysine and Thiamin diphosphate + [Dihydrolipoyllysine-residue (2-methylpropanoyl)transferase] S-(2-methylbutanoyl)dihydrolipoyllysine. 2-Methyl-1-hydroxybutyl-ThPP + Enzyme N6-(lipoyl)lysine <=> [Dihydrolipoyllysine-residue (2-methylpropanoyl)transferase] S-(2-methylbutanoyl)dihydrolipoyllysine + Thiamin diphosphate (R07604, EC 1.2.4.4). Catalysed by 2-oxoisovalerate dehydrogenase E1 component subunit alpha: bfmBAA; 2-oxoisovalerate dehydrogenase E1 component subunit beta: bfmBAB.
[Dihydrolipoyllysine-residue succinyltransferase] S-glutaryldihydrolipoyllysine => Enzyme N6-(dihydrolipoyl)lysine + Glutaryl-CoA. Glutaryl-CoA + Enzyme N6-(dihydrolipoyl)lysine <=> CoA + [Dihydrolipoyllysine-residue succinyltransferase] S-glutaryldihydrolipoyllysine (R02571, EC 2.3.1.61). Catalysed by 2-oxoglutarate dehydrogenase E2 component (dihydrolipoamide succinyltransferase): odhB (SAI1T1_2010200).
[Dihydrolipoyllysine-residue succinyltransferase] S-succinyldihydrolipoyllysine => Succinyl-CoA + Enzyme N6-(dihydrolipoyl)lysine. Succinyl-CoA + Enzyme N6-(dihydrolipoyl)lysine <=> CoA + [Dihydrolipoyllysine-residue succinyltransferase] S-succinyldihydrolipoyllysine (R02570, EC 2.3.1.61). Catalysed by 2-oxoglutarate dehydrogenase E2 component (dihydrolipoamide succinyltransferase): odhB.
(R)-Lipoate => Lipoyl-AMP. ATP + (R)-Lipoate <=> Diphosphate + Lipoyl-AMP (R07770, EC 6.3.1.20). Catalysed by lipoate---protein ligase: SAI1T1_2007290, SAI1T1_2002520.
Octanoic acid => [Lipoyl-carrier protein E2]-N6-octanoyl-L-lysine. ATP + Octanoic acid + Lipoyl-carrier protein E2 <=> [Lipoyl-carrier protein E2]-N6-octanoyl-L-lysine + AMP + Diphosphate (R12429, EC 6.3.1.20). Catalysed by lipoate---protein ligase: SAI1T1_2007290, SAI1T1_2002520.
(R)-Lipoate => Lipoylprotein. ATP + (R)-Lipoate + Glycine cleavage system H <=> Lipoylprotein + AMP + Diphosphate (R12433, EC 6.3.1.20). Catalysed by lipoate---protein ligase: SAI1T1_2007290, SAI1T1_2002520.
Dihydrolipoate => Dihydrolipoyl-AMP. ATP + Dihydrolipoate <=> Dihydrolipoyl-AMP + Diphosphate (R12434). Catalysed by lipoate---protein ligase: SAI1T1_2007290, SAI1T1_2002520.
(R)-Lipoate => Enzyme N6-(lipoyl)lysine. ATP + (R)-Lipoate + Lipoyl-carrier protein E2 <=> Enzyme N6-(lipoyl)lysine + AMP + Diphosphate (R12449, EC 6.3.1.20). Catalysed by lipoate---protein ligase: SAI1T1_2007290, SAI1T1_2002520.

Modules complete in this genome
Glycine cleavage system (M00621)
Pyruvate oxidation, pyruvate => acetyl-CoA (M00307)
Lipoic acid biosynthesis, animals and bacteria, octanoyl-ACP => dihydrolipoyl-H => dihydrolipoyl-E2 (M00883)
